Primary bile acid biosynthesis in Lactiplantibacillus plantarum
Subsystem of Lactobacillus plantarum strain BLS41 (Tjmoutinho/Lactobacillus), a genome-scale metabolic model of Lactiplantibacillus plantarum. It holds 6 reactions and 5 genes.
The model file names no subsystems; reactions are grouped by the subsystem or pathway that their identifiers have in BiGG, VMH, KEGG or MetaCyc, so a group may be only a fragment of its pathway.

1. chenodeoxycholoyltaurine amidohydrolase, EC 3.5.1.24, 3.5.1.74
   H2O + Taurochenodeoxycholate ⇌ Taurine + Chenodiol  (cytosol)
   Genes: 1590_._468_._peg_._560

2. Taurocholate amidohydrolase, EC 3.5.1.24
   H2O + Taurocholate ⇌ Taurine + Cholate  (cytosol)
   Genes: 1590_._468_._peg_._560

3. Glycocholate amidohydrolase, EC 3.5.1.24
   H2O + Glycocholate ⇌ Glycine + Cholate  (cytosol)
   Genes: 1590_._468_._peg_._560

4. Glycochenodeoxycholate amidohydrolase, EC 3.5.1.24
   H2O + Glycochenodeoxycholate ⇌ Glycine + Chenodiol  (cytosol)
   Genes: 1590_._468_._peg_._560

5. 3alpha,7alpha,12alpha-trihydroxy-5beta-cholanoyl-CoA:propanoyl-CoA C-acyltransferase, EC 2.3.1.176
   Propionyl-CoA + Choloyl-CoA ⇌ CoA + 3alpha,7alpha,12alpha-Trihydroxy-5beta-24-oxocholestanoyl-CoA  (cytosol)
   Genes: 1590_._468_._peg_._1243 or 1590_._468_._peg_._1328 or 1590_._468_._peg_._2313 or 1590_._468_._peg_._518

6. Propanoyl-CoA:acetyl-CoA C-acyltransferase, EC 2.3.1.176
   Propionyl-CoA + Chenodeoxycholoyl-CoA ⇌ CoA + 3alpha,7alpha-Dihydroxy-5beta-24-oxocholestanoyl-CoA  (cytosol)
   Genes: 1590_._468_._peg_._1243 or 1590_._468_._peg_._1328 or 1590_._468_._peg_._2313 or 1590_._468_._peg_._518